A KEGG organism pathway
Organism: Lagenorhynchus albirostris (white-beaked dolphin) (Eukaryotes > Animals > Mammals > Artiodactyla) (part 1 of 13)
Projected from a reference pathway through KEGG orthologs, so not all of it need apply to this organism.

Reaction sequence 1:
Step 1: Acetyl-[acyl-carrier protein] + Malonyl-[acyl-carrier protein] <=> Acetoacetyl-[acp]. Acetyl-[acyl-carrier protein] + Malonyl-[acyl-carrier protein] <=> Acetoacetyl-[acp] + CO2 + Acyl-carrier protein (R04355, EC 2.3.1.179, 2.3.1.85). Catalysed by fatty acid synthase, animal type: FASN (132511349); 3-oxoacyl-[acyl-carrier-protein] synthase II: OXSM (132520347).
Step 2: Acetoacetyl-[acp] <=> (3R)-3-Hydroxybutanoyl-[acyl-carrier protein]. (3R)-3-Hydroxybutanoyl-[acyl-carrier protein] + NADP+ <=> Acetoacetyl-[acp] + NADPH + H+ (R04533, EC 2.3.1.85, 1.1.1.-). Catalysed by fatty acid synthase, animal type: FASN; carbonyl reductase 4 / 3-oxoacyl-[acyl-carrier protein] reductase beta subunit: CBR4 (132523937).
Step 3: (3R)-3-Hydroxybutanoyl-[acyl-carrier protein] <=> But-2-enoyl-[acyl-carrier protein]. (3R)-3-Hydroxybutanoyl-[acyl-carrier protein] <=> But-2-enoyl-[acyl-carrier protein] + H2O (R04428, EC 2.3.1.85, 4.2.1.-). Catalysed by fatty acid synthase, animal type: FASN; 3-hydroxyacyl-thioester dehydratase, animal type: HTD2 (132526887).
Step 4: But-2-enoyl-[acyl-carrier protein] <=> Butyryl-[acp]. Butyryl-[acp] + NADP+ <=> But-2-enoyl-[acyl-carrier protein] + NADPH + H+ (R04430, EC 2.3.1.85, 1.3.1.-). Catalysed by fatty acid synthase, animal type: FASN; mitochondrial enoyl-[acyl-carrier protein] reductase / trans-2-enoyl-CoA reductase: MECR (132515025).
Step 5: Butyryl-[acp] + Malonyl-[acyl-carrier protein] <=> 3-Oxohexanoyl-[acp]. Butyryl-[acp] + Malonyl-[acyl-carrier protein] <=> 3-Oxohexanoyl-[acp] + CO2 + Acyl-carrier protein (R04952, EC 2.3.1.179, 2.3.1.85). Catalysed by fatty acid synthase, animal type: FASN; 3-oxoacyl-[acyl-carrier-protein] synthase II: OXSM.
Step 6: 3-Oxohexanoyl-[acp] <=> (3R)-3-Hydroxyhexanoyl-[acyl-carrier protein]. (3R)-3-Hydroxyhexanoyl-[acyl-carrier protein] + NADP+ <=> 3-Oxohexanoyl-[acp] + NADPH + H+ (R04953, EC 2.3.1.85, 1.1.1.-). Catalysed by fatty acid synthase, animal type: FASN; carbonyl reductase 4 / 3-oxoacyl-[acyl-carrier protein] reductase beta subunit: CBR4.
Step 7: (3R)-3-Hydroxyhexanoyl-[acyl-carrier protein] <=> trans-Hex-2-enoyl-[acp]. (3R)-3-Hydroxyhexanoyl-[acyl-carrier protein] <=> trans-Hex-2-enoyl-[acp] + H2O (R04954, EC 2.3.1.85, 4.2.1.-). Catalysed by fatty acid synthase, animal type: FASN; 3-hydroxyacyl-thioester dehydratase, animal type: HTD2.
Step 8: trans-Hex-2-enoyl-[acp] <=> Hexanoyl-[acp]. Hexanoyl-[acp] + NADP+ <=> trans-Hex-2-enoyl-[acp] + NADPH + H+ (R04956, EC 2.3.1.85, 1.3.1.-). Catalysed by fatty acid synthase, animal type: FASN; mitochondrial enoyl-[acyl-carrier protein] reductase / trans-2-enoyl-CoA reductase: MECR.
Step 9: Hexanoyl-[acp] + Malonyl-[acyl-carrier protein] <=> 3-Oxooctanoyl-[acp]. Hexanoyl-[acp] + Malonyl-[acyl-carrier protein] <=> 3-Oxooctanoyl-[acp] + CO2 + Acyl-carrier protein (R04957, EC 2.3.1.179, 2.3.1.85). Catalysed by fatty acid synthase, animal type: FASN; 3-oxoacyl-[acyl-carrier-protein] synthase II: OXSM.
Step 10: 3-Oxooctanoyl-[acp] <=> (3R)-3-Hydroxyoctanoyl-[acyl-carrier protein]. (3R)-3-Hydroxyoctanoyl-[acyl-carrier protein] + NADP+ <=> 3-Oxooctanoyl-[acp] + NADPH + H+ (R04536, EC 2.3.1.85, 1.1.1.-). Catalysed by fatty acid synthase, animal type: FASN; carbonyl reductase 4 / 3-oxoacyl-[acyl-carrier protein] reductase beta subunit: CBR4.
Step 11: (3R)-3-Hydroxyoctanoyl-[acyl-carrier protein] <=> trans-Oct-2-enoyl-[acp]. (3R)-3-Hydroxyoctanoyl-[acyl-carrier protein] <=> trans-Oct-2-enoyl-[acp] + H2O (R04537, EC 2.3.1.85, 4.2.1.-). Catalysed by fatty acid synthase, animal type: FASN; 3-hydroxyacyl-thioester dehydratase, animal type: HTD2.
Step 12: trans-Oct-2-enoyl-[acp] <=> Octanoyl-[acp]. Octanoyl-[acp] + NADP+ <=> trans-Oct-2-enoyl-[acp] + NADPH + H+ (R04959, EC 2.3.1.85, 1.3.1.-). Catalysed by fatty acid synthase, animal type: FASN; mitochondrial enoyl-[acyl-carrier protein] reductase / trans-2-enoyl-CoA reductase: MECR.
Step 13: Octanoyl-[acp] + Malonyl-[acyl-carrier protein] <=> 3-Oxodecanoyl-[acp]. Octanoyl-[acp] + Malonyl-[acyl-carrier protein] <=> 3-Oxodecanoyl-[acp] + CO2 + Acyl-carrier protein (R04960, EC 2.3.1.179, 2.3.1.85). Catalysed by fatty acid synthase, animal type: FASN; 3-oxoacyl-[acyl-carrier-protein] synthase II: OXSM.
Step 14: 3-Oxodecanoyl-[acp] <=> (3R)-3-Hydroxydecanoyl-[acyl-carrier protein]. (3R)-3-Hydroxydecanoyl-[acyl-carrier protein] + NADP+ <=> 3-Oxodecanoyl-[acp] + NADPH (R04534, EC 2.3.1.85, 1.1.1.-). Catalysed by fatty acid synthase, animal type: FASN; carbonyl reductase 4 / 3-oxoacyl-[acyl-carrier protein] reductase beta subunit: CBR4.
Step 15: (3R)-3-Hydroxydecanoyl-[acyl-carrier protein] <=> trans-Dec-2-enoyl-[acp]. (3R)-3-Hydroxydecanoyl-[acyl-carrier protein] <=> trans-Dec-2-enoyl-[acp] + H2O (R04535, EC 2.3.1.85, 4.2.1.-). Catalysed by fatty acid synthase, animal type: FASN; 3-hydroxyacyl-thioester dehydratase, animal type: HTD2.
Step 16: trans-Dec-2-enoyl-[acp] <=> Decanoyl-[acp]. Decanoyl-[acp] + NADP+ <=> trans-Dec-2-enoyl-[acp] + NADPH + H+ (R04962, EC 2.3.1.85, 1.3.1.-). Catalysed by fatty acid synthase, animal type: FASN; mitochondrial enoyl-[acyl-carrier protein] reductase / trans-2-enoyl-CoA reductase: MECR.
Step 17: Decanoyl-[acp] + Malonyl-[acyl-carrier protein] <=> 3-Oxododecanoyl-[acp]. Decanoyl-[acp] + Malonyl-[acyl-carrier protein] <=> 3-Oxododecanoyl-[acp] + CO2 + Acyl-carrier protein (R04963, EC 2.3.1.179, 2.3.1.85). Catalysed by fatty acid synthase, animal type: FASN; 3-oxoacyl-[acyl-carrier-protein] synthase II: OXSM.
Step 18: 3-Oxododecanoyl-[acp] <=> (3R)-3-Hydroxydodecanoyl-[acyl-carrier protein]. (3R)-3-Hydroxydodecanoyl-[acyl-carrier protein] + NADP+ <=> 3-Oxododecanoyl-[acp] + NADPH + H+ (R04964, EC 2.3.1.85, 1.1.1.-). Catalysed by fatty acid synthase, animal type: FASN; carbonyl reductase 4 / 3-oxoacyl-[acyl-carrier protein] reductase beta subunit: CBR4.
Step 19: (3R)-3-Hydroxydodecanoyl-[acyl-carrier protein] <=> trans-Dodec-2-enoyl-[acp]. (3R)-3-Hydroxydodecanoyl-[acyl-carrier protein] <=> trans-Dodec-2-enoyl-[acp] + H2O (R04965, EC 2.3.1.85, 4.2.1.-). Catalysed by fatty acid synthase, animal type: FASN; 3-hydroxyacyl-thioester dehydratase, animal type: HTD2.
Step 20: trans-Dodec-2-enoyl-[acp] <=> Dodecanoyl-[acyl-carrier protein]. Dodecanoyl-[acyl-carrier protein] + NADP+ <=> trans-Dodec-2-enoyl-[acp] + NADPH + H+ (R04725, EC 2.3.1.85, 1.3.1.-). Catalysed by fatty acid synthase, animal type: FASN; mitochondrial enoyl-[acyl-carrier protein] reductase / trans-2-enoyl-CoA reductase: MECR.
Step 21: Dodecanoyl-[acyl-carrier protein] + Malonyl-[acyl-carrier protein] <=> 3-Oxotetradecanoyl-[acp]. Dodecanoyl-[acyl-carrier protein] + Malonyl-[acyl-carrier protein] <=> 3-Oxotetradecanoyl-[acp] + CO2 + Acyl-carrier protein (R04726, EC 2.3.1.179, 2.3.1.85). Catalysed by fatty acid synthase, animal type: FASN; 3-oxoacyl-[acyl-carrier-protein] synthase II: OXSM.
Step 22: 3-Oxotetradecanoyl-[acp] <=> (3R)-3-Hydroxytetradecanoyl-[acyl-carrier protein]. (3R)-3-Hydroxytetradecanoyl-[acyl-carrier protein] + NADP+ <=> 3-Oxotetradecanoyl-[acp] + NADPH + H+ (R04566, EC 2.3.1.85, 1.1.1.-). Catalysed by fatty acid synthase, animal type: FASN; carbonyl reductase 4 / 3-oxoacyl-[acyl-carrier protein] reductase beta subunit: CBR4.
Step 23: (3R)-3-Hydroxytetradecanoyl-[acyl-carrier protein] <=> trans-Tetradec-2-enoyl-[acp]. (3R)-3-Hydroxytetradecanoyl-[acyl-carrier protein] <=> trans-Tetradec-2-enoyl-[acp] + H2O (R04568, EC 2.3.1.85, 4.2.1.-). Catalysed by fatty acid synthase, animal type: FASN; 3-hydroxyacyl-thioester dehydratase, animal type: HTD2.
Step 24: trans-Tetradec-2-enoyl-[acp] <=> Tetradecanoyl-[acp]. Tetradecanoyl-[acp] + NADP+ <=> trans-Tetradec-2-enoyl-[acp] + NADPH + H+ (R04967, EC 2.3.1.85, 1.3.1.-). Catalysed by fatty acid synthase, animal type: FASN; mitochondrial enoyl-[acyl-carrier protein] reductase / trans-2-enoyl-CoA reductase: MECR.
Step 25: Tetradecanoyl-[acp] + Malonyl-[acyl-carrier protein] <=> 3-Oxohexadecanoyl-[acp]. Tetradecanoyl-[acp] + Malonyl-[acyl-carrier protein] <=> 3-Oxohexadecanoyl-[acp] + CO2 + Acyl-carrier protein (R04968, EC 2.3.1.179, 2.3.1.85). Catalysed by fatty acid synthase, animal type: FASN; 3-oxoacyl-[acyl-carrier-protein] synthase II: OXSM.
Step 26: 3-Oxohexadecanoyl-[acp] <=> (3R)-3-Hydroxypalmitoyl-[acyl-carrier protein]. (3R)-3-Hydroxypalmitoyl-[acyl-carrier protein] + NADP+ <=> 3-Oxohexadecanoyl-[acp] + NADPH + H+ (R04543, EC 2.3.1.85, 1.1.1.-). Catalysed by fatty acid synthase, animal type: FASN; carbonyl reductase 4 / 3-oxoacyl-[acyl-carrier protein] reductase beta subunit: CBR4.
Step 27: (3R)-3-Hydroxypalmitoyl-[acyl-carrier protein] <=> trans-Hexadec-2-enoyl-[acp]. (3R)-3-Hydroxypalmitoyl-[acyl-carrier protein] <=> trans-Hexadec-2-enoyl-[acp] + H2O (R04544, EC 2.3.1.85, 4.2.1.-). Catalysed by fatty acid synthase, animal type: FASN; 3-hydroxyacyl-thioester dehydratase, animal type: HTD2.
Step 28: trans-Hexadec-2-enoyl-[acp] <=> Hexadecanoyl-[acp]. Hexadecanoyl-[acp] + NADP+ <=> trans-Hexadec-2-enoyl-[acp] + NADPH + H+ (R04970, EC 2.3.1.85, 1.3.1.-). Catalysed by fatty acid synthase, animal type: FASN; mitochondrial enoyl-[acyl-carrier protein] reductase / trans-2-enoyl-CoA reductase: MECR.

Reaction sequence 2:
Step 1: Palmitoyl-CoA <=> trans-Hexadec-2-enoyl-CoA. Palmitoyl-CoA + FAD <=> trans-Hexadec-2-enoyl-CoA + FADH2 (R01279, EC 1.3.3.6, 1.3.8.7, 1.3.8.8, 1.3.8.9). Catalysed by acyl-CoA oxidase: ACOX1 (132511098), ACOX3 (132520058); acyl-CoA dehydrogenase: ACADM (132514686); long-chain-acyl-CoA dehydrogenase: ACADL (132522126); very long chain acyl-CoA dehydrogenase: ACADVL (132511509).
Step 2: trans-Hexadec-2-enoyl-CoA <=> (S)-3-Hydroxyhexadecanoyl-CoA. (S)-3-Hydroxyhexadecanoyl-CoA <=> trans-Hexadec-2-enoyl-CoA + H2O (R04738, EC 4.2.1.17). Catalysed by enoyl-CoA hydratase: ECHS1 (132507135); enoyl-CoA hydratase / 3-hydroxyacyl-CoA dehydrogenase / 3,2-trans-enoyl-CoA isomerase: EHHADH (132521055); enoyl-CoA hydratase / long-chain 3-hydroxyacyl-CoA dehydrogenase: HADHA (132531406).
Step 3: (S)-3-Hydroxyhexadecanoyl-CoA <=> 3-Oxopalmitoyl-CoA. (S)-3-Hydroxyhexadecanoyl-CoA + NAD+ <=> 3-Oxopalmitoyl-CoA + NADH + H+ (R04737, EC 1.1.1.211, 1.1.1.35). Catalysed by 3-hydroxyacyl-CoA dehydrogenase: HADH (132519976); enoyl-CoA hydratase / 3-hydroxyacyl-CoA dehydrogenase / 3,2-trans-enoyl-CoA isomerase: EHHADH; enoyl-CoA hydratase / long-chain 3-hydroxyacyl-CoA dehydrogenase: HADHA.
Step 4: 3-Oxopalmitoyl-CoA <=> Tetradecanoyl-CoA + Acetyl-CoA. Tetradecanoyl-CoA + Acetyl-CoA <=> CoA + 3-Oxopalmitoyl-CoA (R03991, EC 2.3.1.16). Catalysed by acetyl-CoA acyltransferase 2: ACAA2 (132504122); acetyl-CoA acyltransferase: HADHB (132531407); acetyl-CoA acyltransferase 1: ACAA1 (132527157).
Step 5: Tetradecanoyl-CoA <=> trans-Tetradec-2-enoyl-CoA. Tetradecanoyl-CoA + FAD <=> trans-Tetradec-2-enoyl-CoA + FADH2 (R03990, EC 1.3.3.6, 1.3.8.7, 1.3.8.8, 1.3.8.9). Catalysed by acyl-CoA oxidase: ACOX1, ACOX3; acyl-CoA dehydrogenase: ACADM; long-chain-acyl-CoA dehydrogenase: ACADL; very long chain acyl-CoA dehydrogenase: ACADVL.
Step 6: trans-Tetradec-2-enoyl-CoA <=> (S)-3-Hydroxytetradecanoyl-CoA. (S)-3-Hydroxytetradecanoyl-CoA <=> trans-Tetradec-2-enoyl-CoA + H2O (R04740, EC 4.2.1.17). Catalysed by enoyl-CoA hydratase: ECHS1; enoyl-CoA hydratase / 3-hydroxyacyl-CoA dehydrogenase / 3,2-trans-enoyl-CoA isomerase: EHHADH; enoyl-CoA hydratase / long-chain 3-hydroxyacyl-CoA dehydrogenase: HADHA.
Step 7: (S)-3-Hydroxytetradecanoyl-CoA <=> 3-Oxotetradecanoyl-CoA. (S)-3-Hydroxytetradecanoyl-CoA + NAD+ <=> 3-Oxotetradecanoyl-CoA + NADH (R04739, EC 1.1.1.211, 1.1.1.35). Catalysed by 3-hydroxyacyl-CoA dehydrogenase: HADH; enoyl-CoA hydratase / 3-hydroxyacyl-CoA dehydrogenase / 3,2-trans-enoyl-CoA isomerase: EHHADH; enoyl-CoA hydratase / long-chain 3-hydroxyacyl-CoA dehydrogenase: HADHA.
Step 8: 3-Oxotetradecanoyl-CoA <=> Lauroyl-CoA + Acetyl-CoA. Lauroyl-CoA + Acetyl-CoA <=> CoA + 3-Oxotetradecanoyl-CoA (R03858, EC 2.3.1.16). Catalysed by acetyl-CoA acyltransferase 2: ACAA2; acetyl-CoA acyltransferase: HADHB; acetyl-CoA acyltransferase 1: ACAA1.
Step 9: Lauroyl-CoA <=> 2-trans-Dodecenoyl-CoA. Lauroyl-CoA + FAD <=> 2-trans-Dodecenoyl-CoA + FADH2 (R03857, EC 1.3.3.6, 1.3.8.7, 1.3.8.8). Catalysed by acyl-CoA oxidase: ACOX1, ACOX3; acyl-CoA dehydrogenase: ACADM; long-chain-acyl-CoA dehydrogenase: ACADL.
Step 10: 2-trans-Dodecenoyl-CoA <=> (S)-3-Hydroxydodecanoyl-CoA. (S)-3-Hydroxydodecanoyl-CoA <=> 2-trans-Dodecenoyl-CoA + H2O (R04170, EC 4.2.1.17). Catalysed by enoyl-CoA hydratase: ECHS1; enoyl-CoA hydratase / 3-hydroxyacyl-CoA dehydrogenase / 3,2-trans-enoyl-CoA isomerase: EHHADH; enoyl-CoA hydratase / long-chain 3-hydroxyacyl-CoA dehydrogenase: HADHA.
Step 11: (S)-3-Hydroxydodecanoyl-CoA <=> 3-Oxododecanoyl-CoA. (S)-3-Hydroxydodecanoyl-CoA + NAD+ <=> 3-Oxododecanoyl-CoA + NADH + H+ (R04741, EC 1.1.1.211, 1.1.1.35). Catalysed by 3-hydroxyacyl-CoA dehydrogenase: HADH; enoyl-CoA hydratase / 3-hydroxyacyl-CoA dehydrogenase / 3,2-trans-enoyl-CoA isomerase: EHHADH; enoyl-CoA hydratase / long-chain 3-hydroxyacyl-CoA dehydrogenase: HADHA.
Step 12: 3-Oxododecanoyl-CoA <=> Decanoyl-CoA + Acetyl-CoA. Decanoyl-CoA + Acetyl-CoA <=> CoA + 3-Oxododecanoyl-CoA (R04742, EC 2.3.1.16). Catalysed by acetyl-CoA acyltransferase 2: ACAA2; acetyl-CoA acyltransferase: HADHB; acetyl-CoA acyltransferase 1: ACAA1.
Step 13: Decanoyl-CoA <=> trans-Dec-2-enoyl-CoA. Decanoyl-CoA + FAD <=> trans-Dec-2-enoyl-CoA + FADH2 (R04754, EC 1.3.3.6, 1.3.8.7, 1.3.8.8). Catalysed by acyl-CoA oxidase: ACOX1, ACOX3; acyl-CoA dehydrogenase: ACADM; long-chain-acyl-CoA dehydrogenase: ACADL.
Step 14: trans-Dec-2-enoyl-CoA <=> (S)-Hydroxydecanoyl-CoA. (S)-Hydroxydecanoyl-CoA <=> trans-Dec-2-enoyl-CoA + H2O (R04744, EC 4.2.1.17). Catalysed by enoyl-CoA hydratase: ECHS1; enoyl-CoA hydratase / 3-hydroxyacyl-CoA dehydrogenase / 3,2-trans-enoyl-CoA isomerase: EHHADH; enoyl-CoA hydratase / long-chain 3-hydroxyacyl-CoA dehydrogenase: HADHA.
Step 15: (S)-Hydroxydecanoyl-CoA <=> 3-Oxodecanoyl-CoA. (S)-Hydroxydecanoyl-CoA + NAD+ <=> 3-Oxodecanoyl-CoA + NADH + H+ (R04743, EC 1.1.1.211, 1.1.1.35). Catalysed by 3-hydroxyacyl-CoA dehydrogenase: HADH; enoyl-CoA hydratase / 3-hydroxyacyl-CoA dehydrogenase / 3,2-trans-enoyl-CoA isomerase: EHHADH; enoyl-CoA hydratase / long-chain 3-hydroxyacyl-CoA dehydrogenase: HADHA.
Step 16: 3-Oxodecanoyl-CoA <=> Octanoyl-CoA + Acetyl-CoA. Octanoyl-CoA + Acetyl-CoA <=> CoA + 3-Oxodecanoyl-CoA (R03778, EC 2.3.1.16). Catalysed by acetyl-CoA acyltransferase 2: ACAA2; acetyl-CoA acyltransferase: HADHB; acetyl-CoA acyltransferase 1: ACAA1.
Step 17: Octanoyl-CoA <=> trans-Oct-2-enoyl-CoA. Octanoyl-CoA + FAD <=> trans-Oct-2-enoyl-CoA + FADH2 (R03777, EC 1.3.3.6, 1.3.8.7, 1.3.8.8). Catalysed by acyl-CoA oxidase: ACOX1, ACOX3; acyl-CoA dehydrogenase: ACADM; long-chain-acyl-CoA dehydrogenase: ACADL.
Step 18: trans-Oct-2-enoyl-CoA <=> (S)-3-Hydroxyoctanoyl-CoA. (S)-3-Hydroxyoctanoyl-CoA <=> trans-Oct-2-enoyl-CoA + H2O (R04746, EC 4.2.1.17). Catalysed by enoyl-CoA hydratase: ECHS1; enoyl-CoA hydratase / 3-hydroxyacyl-CoA dehydrogenase / 3,2-trans-enoyl-CoA isomerase: EHHADH; enoyl-CoA hydratase / long-chain 3-hydroxyacyl-CoA dehydrogenase: HADHA.
Step 19: (S)-3-Hydroxyoctanoyl-CoA <=> 3-Oxooctanoyl-CoA. (S)-3-Hydroxyoctanoyl-CoA + NAD+ <=> 3-Oxooctanoyl-CoA + NADH + H+ (R04745, EC 1.1.1.211, 1.1.1.35). Catalysed by 3-hydroxyacyl-CoA dehydrogenase: HADH; enoyl-CoA hydratase / 3-hydroxyacyl-CoA dehydrogenase / 3,2-trans-enoyl-CoA isomerase: EHHADH; enoyl-CoA hydratase / long-chain 3-hydroxyacyl-CoA dehydrogenase: HADHA.
Step 20: 3-Oxooctanoyl-CoA <=> Hexanoyl-CoA + Acetyl-CoA. Hexanoyl-CoA + Acetyl-CoA <=> CoA + 3-Oxooctanoyl-CoA (R04747, EC 2.3.1.16). Catalysed by acetyl-CoA acyltransferase 2: ACAA2; acetyl-CoA acyltransferase: HADHB; acetyl-CoA acyltransferase 1: ACAA1.
Step 21: Hexanoyl-CoA <=> trans-Hex-2-enoyl-CoA. Hexanoyl-CoA + FAD <=> trans-Hex-2-enoyl-CoA + FADH2 (R04751, EC 1.3.3.6, 1.3.8.1, 1.3.8.5, 1.3.8.7, 1.3.8.8). Catalysed by acyl-CoA oxidase: ACOX1, ACOX3; butyryl-CoA dehydrogenase: ACADS (132532150); acyl-CoA dehydrogenase: ACADM; long-chain-acyl-CoA dehydrogenase: ACADL; short-chain 2-methylacyl-CoA dehydrogenase: ACADSB (132507553).
Step 22: trans-Hex-2-enoyl-CoA <=> (S)-Hydroxyhexanoyl-CoA. (S)-Hydroxyhexanoyl-CoA <=> trans-Hex-2-enoyl-CoA + H2O (R04749, EC 4.2.1.17). Catalysed by enoyl-CoA hydratase: ECHS1; enoyl-CoA hydratase / 3-hydroxyacyl-CoA dehydrogenase / 3,2-trans-enoyl-CoA isomerase: EHHADH; enoyl-CoA hydratase / long-chain 3-hydroxyacyl-CoA dehydrogenase: HADHA.
Step 23: (S)-Hydroxyhexanoyl-CoA <=> 3-Oxohexanoyl-CoA. (S)-Hydroxyhexanoyl-CoA + NAD+ <=> 3-Oxohexanoyl-CoA + NADH + H+ (R04748, EC 1.1.1.211, 1.1.1.35). Catalysed by 3-hydroxyacyl-CoA dehydrogenase: HADH; enoyl-CoA hydratase / 3-hydroxyacyl-CoA dehydrogenase / 3,2-trans-enoyl-CoA isomerase: EHHADH; enoyl-CoA hydratase / long-chain 3-hydroxyacyl-CoA dehydrogenase: HADHA.
Step 24: 3-Oxohexanoyl-CoA <=> Butanoyl-CoA + Acetyl-CoA. Acetyl-CoA + Butanoyl-CoA <=> CoA + 3-Oxohexanoyl-CoA (R01177, EC 2.3.1.16, 2.3.1.9). Catalysed by acetyl-CoA C-acetyltransferase: ACAT1 (132526281), ACAT2 (132530256); acetyl-CoA acyltransferase 2: ACAA2; acetyl-CoA acyltransferase: HADHB; acetyl-CoA acyltransferase 1: ACAA1.
Step 25: Butanoyl-CoA <=> Crotonoyl-CoA. Butanoyl-CoA + FAD <=> FADH2 + Crotonoyl-CoA (R01175, EC 1.3.3.6, 1.3.8.1, 1.3.8.7). Catalysed by acyl-CoA oxidase: ACOX1, ACOX3; butyryl-CoA dehydrogenase: ACADS; acyl-CoA dehydrogenase: ACADM; short-chain 2-methylacyl-CoA dehydrogenase: ACADSB.
Step 26: Crotonoyl-CoA <=> (S)-3-Hydroxybutanoyl-CoA. (S)-3-Hydroxybutanoyl-CoA <=> Crotonoyl-CoA + H2O (R03026, EC 4.2.1.17). Catalysed by enoyl-CoA hydratase: ECHS1; enoyl-CoA hydratase / 3-hydroxyacyl-CoA dehydrogenase / 3,2-trans-enoyl-CoA isomerase: EHHADH; enoyl-CoA hydratase / long-chain 3-hydroxyacyl-CoA dehydrogenase: HADHA.
Step 27: (S)-3-Hydroxybutanoyl-CoA <=> Acetoacetyl-CoA. (S)-3-Hydroxybutanoyl-CoA + NAD+ <=> Acetoacetyl-CoA + NADH + H+ (R01975, EC 1.1.1.35). Catalysed by 3-hydroxyacyl-CoA dehydrogenase: HADH; enoyl-CoA hydratase / 3-hydroxyacyl-CoA dehydrogenase / 3,2-trans-enoyl-CoA isomerase: EHHADH.
Step 28: Acetoacetyl-CoA <=> Acetyl-CoA. 2 Acetyl-CoA <=> CoA + Acetoacetyl-CoA (R00238, EC 2.3.1.16, 2.3.1.9). Catalysed by acetyl-CoA C-acetyltransferase: ACAT1, ACAT2; acetyl-CoA acyltransferase 2: ACAA2; acetyl-CoA acyltransferase: HADHB; acetyl-CoA acyltransferase 1: ACAA1.

Reaction sequence 3:
Step 1: Acyl-CoA + Acetyl-CoA => 3-Oxoacyl-CoA. Acyl-CoA + Acetyl-CoA <=> CoA + 3-Oxoacyl-CoA (R00391, EC 2.3.1.16). Catalysed by acetyl-CoA acyltransferase 2: ACAA2; acetyl-CoA acyltransferase: HADHB.
Step 2: 3-Oxoacyl-CoA => (3S)-3-Hydroxyacyl-CoA. (3S)-3-Hydroxyacyl-CoA + NAD+ <=> 3-Oxoacyl-CoA + NADH + H+ (R01778, EC 1.1.1.211, 1.1.1.35). Catalysed by 3-hydroxyacyl-CoA dehydrogenase: HADH; enoyl-CoA hydratase / long-chain 3-hydroxyacyl-CoA dehydrogenase: HADHA.
Step 3: (3S)-3-Hydroxyacyl-CoA => trans-2,3-Dehydroacyl-CoA. (3S)-3-Hydroxyacyl-CoA <=> trans-2,3-Dehydroacyl-CoA + H2O (R02685, EC 4.2.1.17). Catalysed by enoyl-CoA hydratase: ECHS1; enoyl-CoA hydratase / long-chain 3-hydroxyacyl-CoA dehydrogenase: HADHA.
Step 4: trans-2,3-Dehydroacyl-CoA => Acyl-CoA. Acyl-CoA + NADP+ <=> trans-2,3-Dehydroacyl-CoA + NADPH + H+ (R07162, EC 1.3.1.38). Catalysed by mitochondrial enoyl-[acyl-carrier protein] reductase / trans-2-enoyl-CoA reductase: MECR.
Step 5: From the substrate of step 1: Butanoyl-CoA + Acetyl-CoA <=> 3-Oxohexanoyl-CoA. Reaction R01177 (ACAT1, ACAT2, ACAA2, HADHB, ACAA1), as in step 24 of reaction sequence 2.
Step 6: 3-Oxohexanoyl-CoA <=> (S)-Hydroxyhexanoyl-CoA. Reaction R04748 (HADH, EHHADH, HADHA), as in step 23 of reaction sequence 2.
Step 7: (S)-Hydroxyhexanoyl-CoA <=> trans-Hex-2-enoyl-CoA. Reaction R04749 (ECHS1, EHHADH, HADHA), as in step 22 of reaction sequence 2.
Step 8: trans-Hex-2-enoyl-CoA <=> Hexanoyl-CoA. trans-Hex-2-enoyl-CoA + NADPH + H+ <=> Hexanoyl-CoA + NADP+ (R06985, EC 1.3.1.38). Catalysed by mitochondrial enoyl-[acyl-carrier protein] reductase / trans-2-enoyl-CoA reductase: MECR.
Step 9: Hexanoyl-CoA + Acetyl-CoA <=> 3-Oxooctanoyl-CoA. Reaction R04747 (ACAA2, HADHB, ACAA1), as in step 20 of reaction sequence 2.
Step 10: 3-Oxooctanoyl-CoA <=> (S)-3-Hydroxyoctanoyl-CoA. Reaction R04745 (HADH, EHHADH, HADHA), as in step 19 of reaction sequence 2.
Step 11: (S)-3-Hydroxyoctanoyl-CoA <=> trans-Oct-2-enoyl-CoA. Reaction R04746 (ECHS1, EHHADH, HADHA), as in step 18 of reaction sequence 2.
Step 12: trans-Oct-2-enoyl-CoA <=> Octanoyl-CoA. Octanoyl-CoA + NADP+ <=> trans-Oct-2-enoyl-CoA + NADPH + H+ (R03776, EC 1.3.1.38). Catalysed by mitochondrial enoyl-[acyl-carrier protein] reductase / trans-2-enoyl-CoA reductase: MECR.
Step 13: Octanoyl-CoA + Acetyl-CoA <=> 3-Oxodecanoyl-CoA. Reaction R03778 (ACAA2, HADHB, ACAA1), as in step 16 of reaction sequence 2.
Step 14: 3-Oxodecanoyl-CoA <=> (S)-Hydroxydecanoyl-CoA. Reaction R04743 (HADH, EHHADH, HADHA), as in step 15 of reaction sequence 2.
Step 15: (S)-Hydroxydecanoyl-CoA <=> trans-Dec-2-enoyl-CoA. Reaction R04744 (ECHS1, EHHADH, HADHA), as in step 14 of reaction sequence 2.
Step 16: trans-Dec-2-enoyl-CoA <=> Decanoyl-CoA. Decanoyl-CoA + NADP+ <=> trans-Dec-2-enoyl-CoA + NADPH + H+ (R04753, EC 1.3.1.38). Catalysed by mitochondrial enoyl-[acyl-carrier protein] reductase / trans-2-enoyl-CoA reductase: MECR.
Step 17: Decanoyl-CoA + Acetyl-CoA <=> 3-Oxododecanoyl-CoA. Reaction R04742 (ACAA2, HADHB, ACAA1), as in step 12 of reaction sequence 2.
Step 18: 3-Oxododecanoyl-CoA <=> (S)-3-Hydroxydodecanoyl-CoA. Reaction R04741 (HADH, EHHADH, HADHA), as in step 11 of reaction sequence 2.
Step 19: (S)-3-Hydroxydodecanoyl-CoA <=> 2-trans-Dodecenoyl-CoA. Reaction R04170 (ECHS1, EHHADH, HADHA), as in step 10 of reaction sequence 2.
Step 20: 2-trans-Dodecenoyl-CoA <=> Lauroyl-CoA. Lauroyl-CoA + NADP+ <=> 2-trans-Dodecenoyl-CoA + NADPH + H+ (R03856, EC 1.3.1.38). Catalysed by mitochondrial enoyl-[acyl-carrier protein] reductase / trans-2-enoyl-CoA reductase: MECR.
Step 21: Lauroyl-CoA + Acetyl-CoA <=> 3-Oxotetradecanoyl-CoA. Reaction R03858 (ACAA2, HADHB, ACAA1), as in step 8 of reaction sequence 2.
Step 22: 3-Oxotetradecanoyl-CoA <=> (S)-3-Hydroxytetradecanoyl-CoA. Reaction R04739 (HADH, EHHADH, HADHA), as in step 7 of reaction sequence 2.
Step 23: (S)-3-Hydroxytetradecanoyl-CoA <=> trans-Tetradec-2-enoyl-CoA. Reaction R04740 (ECHS1, EHHADH, HADHA), as in step 6 of reaction sequence 2.
Step 24: trans-Tetradec-2-enoyl-CoA <=> Tetradecanoyl-CoA. Tetradecanoyl-CoA + NADP+ <=> trans-Tetradec-2-enoyl-CoA + NADPH + H+ (R03989, EC 1.3.1.38). Catalysed by mitochondrial enoyl-[acyl-carrier protein] reductase / trans-2-enoyl-CoA reductase: MECR.
Step 25: Tetradecanoyl-CoA + Acetyl-CoA <=> 3-Oxopalmitoyl-CoA. Reaction R03991 (ACAA2, HADHB, ACAA1), as in step 4 of reaction sequence 2.
Step 26: 3-Oxopalmitoyl-CoA <=> (S)-3-Hydroxyhexadecanoyl-CoA. Reaction R04737 (HADH, EHHADH, HADHA), as in step 3 of reaction sequence 2.
Step 27: (S)-3-Hydroxyhexadecanoyl-CoA <=> trans-Hexadec-2-enoyl-CoA. Reaction R04738 (ECHS1, EHHADH, HADHA), as in step 2 of reaction sequence 2.
Step 28: trans-Hexadec-2-enoyl-CoA <=> Palmitoyl-CoA. Palmitoyl-CoA + NADP+ <=> trans-Hexadec-2-enoyl-CoA + NADPH + H+ (R01278, EC 1.3.1.38). Catalysed by mitochondrial enoyl-[acyl-carrier protein] reductase / trans-2-enoyl-CoA reductase: MECR.

Reaction sequence 4:
Step 1: trans,trans-Farnesyl diphosphate <=> Presqualene diphosphate. 2 trans,trans-Farnesyl diphosphate <=> Diphosphate + Presqualene diphosphate (R00702, EC 2.5.1.21). Catalysed by farnesyl-diphosphate farnesyltransferase: FDFT1 (132523914).
Step 2: Presqualene diphosphate <=> Squalene. Presqualene diphosphate + NADPH + H+ <=> Diphosphate + Squalene + NADP+ (R02872, EC 2.5.1.21). Catalysed by farnesyl-diphosphate farnesyltransferase: FDFT1.
Step 3: Squalene <=> (S)-2,3-Epoxysqualene. Squalene + Oxygen + [Reduced NADPH---hemoprotein reductase] <=> (S)-2,3-Epoxysqualene + [Oxidized NADPH---hemoprotein reductase] + H2O (R02874, EC 1.14.14.17). Catalysed by squalene monooxygenase: SQLE (132508425).
Step 4: (S)-2,3-Epoxysqualene <=> Lanosterol (R03199, EC 5.4.99.7). Catalysed by lanosterol synthase: LSS (132521393).
Step 5: Lanosterol <=> 4,4-Dimethyl-5alpha-cholesta-8,14,24-trien-3beta-ol. Lanosterol + 3 [Reduced NADPH---hemoprotein reductase] + 3 Oxygen <=> 4,4-Dimethyl-5alpha-cholesta-8,14,24-trien-3beta-ol + Formate + 3 [Oxidized NADPH---hemoprotein reductase] + 4 H2O (R05640, EC 1.14.14.154). Catalysed by sterol 14alpha-demethylase: 132524710.
Step 6: 4,4-Dimethyl-5alpha-cholesta-8,14,24-trien-3beta-ol <=> 14-Demethyllanosterol. 14-Demethyllanosterol + NADP+ <=> 4,4-Dimethyl-5alpha-cholesta-8,14,24-trien-3beta-ol + NADPH + H+ (R05639, EC 1.3.1.70). Catalysed by Delta14-sterol reductase: TM7SF2 (132525656); Delta14-sterol reductase (lamin-B receptor): LBR (132507931).
Step 7: 14-Demethyllanosterol <=> 4alpha-Methylzymosterol-4-carboxylate. 14-Demethyllanosterol + 6 Ferrocytochrome b5 + 3 Oxygen + 6 H+ <=> 4alpha-Methylzymosterol-4-carboxylate + 6 Ferricytochrome b5 + 4 H2O (R07509, EC 1.14.18.9). Catalysed by methylsterol monooxygenase: 132506904, MSMO1 (132519239).
Step 8: 4alpha-Methylzymosterol-4-carboxylate <=> 3-Keto-4-methylzymosterol. 4alpha-Methylzymosterol-4-carboxylate + NADP+ <=> 3-Keto-4-methylzymosterol + NADPH + H+ + CO2 (R07494, EC 1.1.1.170). Catalysed by sterol-4alpha-carboxylate 3-dehydrogenase (decarboxylating): NSDHL (132513494).
Step 9: 3-Keto-4-methylzymosterol <=> 4alpha-Methylzymosterol. 3-Keto-4-methylzymosterol + NADPH + H+ <=> 4alpha-Methylzymosterol + NADP+ (R07495, EC 1.1.1.270). Catalysed by 17beta-estradiol 17-dehydrogenase / 3beta-hydroxysteroid 3-dehydrogenase: HSD17B7 (132515874).
Step 10: 4alpha-Methylzymosterol <=> 4alpha-Carboxy-5alpha-cholesta-8,24-dien-3beta-ol. 4alpha-Methylzymosterol + 6 Ferrocytochrome b5 + 3 Oxygen + 6 H+ <=> 4alpha-Carboxy-5alpha-cholesta-8,24-dien-3beta-ol + 6 Ferricytochrome b5 + 4 H2O (R12403, EC 1.14.18.9). Catalysed by methylsterol monooxygenase: 132506904, MSMO1.
Step 11: 4alpha-Carboxy-5alpha-cholesta-8,24-dien-3beta-ol <=> Zymosterone. 4alpha-Carboxy-5alpha-cholesta-8,24-dien-3beta-ol + NADP+ <=> Zymosterone + NADPH + H+ + CO2 (R12404, EC 1.1.1.170). Catalysed by sterol-4alpha-carboxylate 3-dehydrogenase (decarboxylating): NSDHL.
Step 12: Zymosterone <=> Zymosterol. Zymosterone + NADPH + H+ <=> Zymosterol + NADP+ (R12405, EC 1.1.1.270). Catalysed by 17beta-estradiol 17-dehydrogenase / 3beta-hydroxysteroid 3-dehydrogenase: HSD17B7.
Step 13: Zymosterol <=> 5alpha-Cholest-8-en-3beta-ol. Zymosterol + NADPH + H+ <=> 5alpha-Cholest-8-en-3beta-ol + NADP+ (R07498, EC 1.3.1.72). Catalysed by Delta24-sterol reductase: DHCR24 (132514748).
Step 14: 5alpha-Cholest-8-en-3beta-ol <=> Lathosterol. Lathosterol <=> 5alpha-Cholest-8-en-3beta-ol (R03353, EC 5.3.3.5). Catalysed by cholestenol Delta-isomerase: EBP (132513376).
Step 15: Lathosterol <=> 7-Dehydrocholesterol. Lathosterol + 2 Ferrocytochrome b5 + Oxygen + 2 H+ <=> 7-Dehydrocholesterol + 2 Ferricytochrome b5 + 2 H2O (R07215, EC 1.14.19.20). Catalysed by Delta7-sterol 5-desaturase: 132507331, SC5D (132525428).
Step 16: 7-Dehydrocholesterol <=> Cholesterol. Cholesterol + NAD+ <=> 7-Dehydrocholesterol + NADH + H+ (R01451, EC 1.3.1.21). Catalysed by 7-dehydrocholesterol reductase: DHCR7 (132525530). Alternatively: Cholesterol + NADP+ <=> 7-Dehydrocholesterol + NADPH + H+ (R01456, EC 1.3.1.21). Catalysed by 7-dehydrocholesterol reductase: DHCR7.

Reaction sequence 5:
Step 1: Dolichyl phosphate <=> N-Acetyl-D-glucosaminyldiphosphodolichol. UDP-N-acetyl-alpha-D-glucosamine + Dolichyl phosphate <=> UMP + N-Acetyl-D-glucosaminyldiphosphodolichol (R05969, EC 2.7.8.15). Catalysed by UDP-N-acetylglucosamine--dolichyl-phosphate N-acetylglucosaminephosphotransferase: DPAGT1 (132526370).
Step 2: N-Acetyl-D-glucosaminyldiphosphodolichol <=> N,N'-Chitobiosyldiphosphodolichol. UDP-N-acetyl-D-glucosamine + N-Acetyl-D-glucosaminyldiphosphodolichol <=> UDP + N,N'-Chitobiosyldiphosphodolichol (R05970, EC 2.4.1.141). Catalysed by beta-1,4-N-acetylglucosaminyltransferase: ALG13 (132513074); beta-1,4-N-acetylglucosaminyltransferase: ALG14 (132514603).
Step 3: N,N'-Chitobiosyldiphosphodolichol <=> (GlcNAc)2 (Man)1 (PP-Dol)1. GDP-D-mannose + N,N'-Chitobiosyldiphosphodolichol <=> GDP + G00003 (R05972, EC 2.4.1.142). Catalysed by beta-1,4-mannosyltransferase: ALG1 (132506343).
Step 4: (GlcNAc)2 (Man)1 (PP-Dol)1 <=> (GlcNAc)2 (Man)2 (PP-Dol)1. GDP-D-mannose + G00003 <=> GDP + G00004 (R05973, EC 2.4.1.132). Catalysed by alpha-1,3/alpha-1,6-mannosyltransferase: ALG2 (132522830).
Step 5: (GlcNAc)2 (Man)2 (PP-Dol)1 <=> (GlcNAc)2 (Man)3 (PP-Dol)1. GDP-D-mannose + G00004 <=> GDP + G00005 (R06238, EC 2.4.1.257). Catalysed by alpha-1,3/alpha-1,6-mannosyltransferase: ALG2.
Step 6: (GlcNAc)2 (Man)3 (PP-Dol)1 <=> (GlcNAc)2 (Man)4 (PP-Dol)1. G00005 + GDP-D-mannose <=> G10526 + GDP (R06127, EC 2.4.1.131). Catalysed by alpha-1,2-mannosyltransferase: ALG11 (132509006).
Step 7: (GlcNAc)2 (Man)4 (PP-Dol)1 <=> (GlcNAc)2 (Man)5 (PP-Dol)1. G10526 + GDP-D-mannose <=> G00006 + GDP (R06128, EC 2.4.1.131). Catalysed by alpha-1,2-mannosyltransferase: ALG11.
Step 8: (GlcNAc)2 (Man)5 (PP-Dol)1 <=> (GlcNAc)2 (Man)6 (PP-Dol)1. Dolichyl phosphate D-mannose + G00006 <=> Dolichyl phosphate + G10595 (R06258, EC 2.4.1.258). Catalysed by alpha-1,3-mannosyltransferase: ALG3 (132521041).
Step 9: (GlcNAc)2 (Man)6 (PP-Dol)1 <=> (GlcNAc)2 (Man)7 (PP-Dol)1. Dolichyl phosphate D-mannose + G10595 <=> Dolichyl phosphate + G10596 (R06259, EC 2.4.1.259). Catalysed by alpha-1,2-mannosyltransferase: ALG9 (132526298).

Name of this pathway: Metabolic pathways - Lagenorhynchus albirostris (white-beaked dolphin)
KEGG pathway lalb01100
Class: Pathway map
